172827.0 (lanl/friendlyNets): Ubiquinone and other terpenoid-quinone biosynthesis
Organism: Meiothermus taiwanensis
17 reactions and 9 genes.
The model file names no subsystems; reactions are grouped by the subsystem or pathway that their identifiers have in BiGG, VMH, KEGG or MetaCyc, so a group may be only a fragment of its pathway.

1. L-Tyrosine:2-oxoglutarate aminotransferase, EC 2.6.1.1, 2.6.1.5, 2.6.1.57
   2-Oxoglutarate + L-Tyrosine ⇌ L-Glutamate + p-hydroxyphenylpyruvate  (cytosol)
   Genes: WP_027886822.1 or WP_027887539.1 or WP_027887743.1

2. 4-Hydroxyphenylpyruvate:oxygen oxidoreductase (hydroxylating,decarboxylating), EC 1.13.11.27
   O2 + p-hydroxyphenylpyruvate → Homogentisate + CO2  (cytosol)
   Genes: WP_027888599.1

3. futalosine ribohydrolase, EC 3.2.2.26
   Futalosine + H2O ⇌ Dehypoxanthine futalosine + HYXN  (cytosol)
   Genes: WP_063843282.1

4. dehypoxanthine futalosine:S-adenosyl-L-methionine oxidoreductase (cyclizing), EC 1.21.98.1, 1.21.99.2
   S-Adenosyl-L-methionine + Dehypoxanthine futalosine ⇌ Cyclic de-hypoxanthine futalosine + L-Methionine + H+ + 5'-Deoxyadenosine  (cytosol)
   Genes: WP_027888769.1

5. S-adenosyl-L-methionine:3-[(1-carboxyvinyl)-oxy]benzoate adenosyltransferase (bicarbonate-hydrolysing, 6-amino-6-deoxyfutalosine-forming), EC 2.5.1.120
   H2O + S-Adenosyl-L-methionine + 3-[(1-Carboxyethenyl)oxy]benzoic acid ⇌ 3-{3-[(2R,3S,4R,5R)-5-(6-amino-9H-purin-9-yl)-3,4-dihydroxytetrahydrofuran-2-yl]propanoyl}benzoate + L-Methionine + H+ + H2CO3  (cytosol)
   Genes: WP_027887516.1

6. R08588, EC 1.21.-.-
   Dehypoxanthine futalosine → 2 H+ + Cyclic de-hypoxanthine futalosine  (cytosol)

7. chorismate hydro-lyase (3-[(1-carboxyvinyl)oxy]benzoate-forming), EC 4.2.1.151
   Chorismate ⇌ 3-[(1-Carboxyethenyl)oxy]benzoic acid + H2O  (cytosol)
   Genes: WP_027887515.1

8. chorismate pyruvate-lyase (4-hydroxybenzoate-forming), EC 4.1.3.40
   Chorismate → Pyruvate + 4-Hydroxybenzoate  (cytosol)

9. all-trans-octaprenyl-diphosphate:4-hydroxybenzoate 3-octaprenyltransferase, EC 2.5.1.-, 2.5.1.39
   4-Hydroxybenzoate + Farnesylfarnesylgeraniol → 3-Octaprenyl-4-hydroxybenzoate + PPi + H+  (cytosol)

10. Chorismate hydroxymutase, EC 5.4.4.2, 5.4.99.6
   Chorismate → Isochorismate  (cytosol)

11. 2-succinyl-5-enolpyruvyl-6-hydroxy-3-cyclohexene-1-carboxylate synthase, EC 2.2.1.9
   Isochorismate + 2-Oxoglutarate + H+ → CO2 + 2-Succinyl-5-enolpyruvyl-6-hydroxy-3-cyclohexene-1-carboxylate  (cytosol)

12. 2-succinyl-6-hydroxy-2,4-cyclohexadiene-1-carboxylate synthase, EC 4.2.99.20
   2-Succinyl-5-enolpyruvyl-6-hydroxy-3-cyclohexene-1-carboxylate → SHCHC + Pyruvate  (cytosol)

13. (1R,6R)-6-hydroxy-2-succinylcyclohexa-2,4-diene-1-carboxylate hydrolyase (2-succinylbenzoate-forming), EC 4.2.1.113
   SHCHC → H2O + Succinylbenzoate  (cytosol)

14. O-Succinylbenzoate:CoA ligase (AMP-forming), EC 6.2.1.26
   Succinylbenzoate + ATP + CoA → PPi + AMP + H+ + Succinylbenzoyl-CoA  (cytosol)

15. rxn03396, EC 1.14.13.-
   2-Octaprenyl-6-methoxyphenol + NADPH + O2 → H2O + NADP + H+ + 2-Octaprenyl-6-methoxy-1,4-benzoquinone  (cytosol)

16. rxn03397_c0, EC 2.1.1.201
   2-Octaprenyl-6-methoxy-1,4-benzoquinone + S-Adenosyl-L-methionine → 2-Octaprenyl-3-methyl-6-methoxy-1,4-benzoquinone + S-Adenosyl-homocysteine + H+  (cytosol)
   Genes: WP_241768728.1

17. 2-Octaprenyl-3-methyl-6-methoxy-1,4-benzoquinone ,NADPH2:oxygen oxidoreductase, EC 1.14.13.-
   NADPH + O2 + H+ + 2-Octaprenyl-3-methyl-6-methoxy-1,4-benzoquinone → 2-Octaprenyl-3-methyl-5-hydroxy-6-methoxy-1,4-benzoquinone + H2O + NADP  (cytosol)